# Degradation of aromatic compounds - Prionailurus viverrinus (fishing cat)
KEGG pathway pviv01220
Organism: Prionailurus viverrinus (fishing cat) (Eukaryotes > Animals > Mammals > Carnivora)
The steps and any description are KEGG's general ones. This genome's genes are matched to them by orthology.
Class: Pathway map

Reactions
* epsilon-Caprolactone => 6-Hydroxyhexanoic acid. epsilon-Caprolactone + H2O <=> 6-Hydroxyhexanoic acid (R03751, EC 3.1.1.17). Catalysed by gluconolactonase: RGN (125157410).
* 6-Hydroxyhexanoic acid => Adipate semialdehyde. 6-Hydroxyhexanoic acid + NADP+ <=> Adipate semialdehyde + NADPH + H+ (R05231, EC 1.1.1.2). Catalysed by alcohol dehydrogenase (NADP+): AKR1A1 (125172053).
* 1-Hydroxymethylnaphthalene => 1-Naphthaldehyde. 1-Hydroxymethylnaphthalene + NAD+ <=> 1-Naphthaldehyde + NADH + H+ (R06917, EC 1.1.1.1). Catalysed by S-(hydroxymethyl)glutathione dehydrogenase / alcohol dehydrogenase: ADH5 (125163676).
* (2-Naphthyl)methanol => 2-Naphthaldehyde. (2-Naphthyl)methanol + NAD+ <=> 2-Naphthaldehyde + NADH + H+ (R06927, EC 1.1.1.1). Catalysed by S-(hydroxymethyl)glutathione dehydrogenase / alcohol dehydrogenase: ADH5.
